Biosynthesis of secondary metabolites - Sphingobium amiense (part 1 of 3)
KEGG pathway sami01110
Organism: Sphingobium amiense (Prokaryotes > Bacteria > Alphaproteobacteria > Sphingobium)
Genes are placed on KEGG's reference pathway by orthology. The organism may not use every step.
Class: Pathway map

[Valine/isoleucine biosynthesis, pyruvate => valine / 2-oxobutanoate => isoleucine (module M00019, complete in this genome)]
(1) Pyruvate <=> (S)-2-Acetolactate. (S)-2-Acetolactate + CO2 <=> 2 Pyruvate (R00226, EC 2.2.1.6). Catalysed by acetolactate synthase I/II/III large subunit: SAMIE_1014640; acetolactate synthase I/III small subunit: SAMIE_1014660.
(2) (S)-2-Acetolactate <=> 3-Hydroxy-3-methyl-2-oxobutanoic acid (R05071, EC 1.1.1.86). Catalysed by ketol-acid reductoisomerase: SAMIE_1014670.
(3) 3-Hydroxy-3-methyl-2-oxobutanoic acid <=> (R)-2,3-Dihydroxy-3-methylbutanoate. (R)-2,3-Dihydroxy-3-methylbutanoate + NADP+ <=> 3-Hydroxy-3-methyl-2-oxobutanoic acid + NADPH + H+ (R04440, EC 1.1.1.86). Catalysed by ketol-acid reductoisomerase: SAMIE_1014670.
* Alternative to steps 2-3: (S)-2-Acetolactate => (R)-2,3-Dihydroxy-3-methylbutanoate. (R)-2,3-Dihydroxy-3-methylbutanoate + NADP+ <=> (S)-2-Acetolactate + NADPH + H+ (R04439, EC 1.1.1.86). Catalysed by ketol-acid reductoisomerase: SAMIE_1014670.
(4) (R)-2,3-Dihydroxy-3-methylbutanoate <=> 3-Methyl-2-oxobutanoic acid. (R)-2,3-Dihydroxy-3-methylbutanoate <=> 3-Methyl-2-oxobutanoic acid + H2O (R04441, EC 4.2.1.9). Catalysed by dihydroxy-acid dehydratase: SAMIE_1016590.
(5) 3-Methyl-2-oxobutanoic acid <=> L-Valine. L-Valine + 2-Oxoglutarate <=> 3-Methyl-2-oxobutanoic acid + L-Glutamate (R01214, EC 2.6.1.42). Catalysed by branched-chain amino acid aminotransferase: SAMIE_1025950.
(6) New starting compound: 2-Oxobutanoate <=> (S)-2-Aceto-2-hydroxybutanoate. Pyruvate + 2-Oxobutanoate <=> (S)-2-Aceto-2-hydroxybutanoate + CO2 (R08648, EC 2.2.1.6). Catalysed by acetolactate synthase I/II/III large subunit: SAMIE_1014640; acetolactate synthase I/III small subunit: SAMIE_1014660.
(7) (S)-2-Aceto-2-hydroxybutanoate <=> (R)-3-Hydroxy-3-methyl-2-oxopentanoate (R05069, EC 1.1.1.86). Catalysed by ketol-acid reductoisomerase: SAMIE_1014670.
(8) (R)-3-Hydroxy-3-methyl-2-oxopentanoate <=> (R)-2,3-Dihydroxy-3-methylpentanoate. (R)-2,3-Dihydroxy-3-methylpentanoate + NADP+ <=> (R)-3-Hydroxy-3-methyl-2-oxopentanoate + NADPH + H+ (R05068, EC 1.1.1.86). Catalysed by ketol-acid reductoisomerase: SAMIE_1014670.
(9) (R)-2,3-Dihydroxy-3-methylpentanoate <=> (S)-3-Methyl-2-oxopentanoic acid. (R)-2,3-Dihydroxy-3-methylpentanoate <=> (S)-3-Methyl-2-oxopentanoic acid + H2O (R05070, EC 4.2.1.9). Catalysed by dihydroxy-acid dehydratase: SAMIE_1016590.
(10) (S)-3-Methyl-2-oxopentanoic acid <=> L-Isoleucine. L-Isoleucine + 2-Oxoglutarate <=> (S)-3-Methyl-2-oxopentanoic acid + L-Glutamate (R02199, EC 2.6.1.42). Catalysed by branched-chain amino acid aminotransferase: SAMIE_1025950.

[Histidine biosynthesis, PRPP => histidine (module M00026, complete in this genome)]
(1) 5-Phospho-alpha-D-ribose 1-diphosphate <=> 1-(5-Phospho-D-ribosyl)-ATP. 1-(5-Phospho-D-ribosyl)-ATP + Diphosphate <=> ATP + 5-Phospho-alpha-D-ribose 1-diphosphate (R01071, EC 2.4.2.17). Catalysed by ATP phosphoribosyltransferase: SAMIE_1027720; ATP phosphoribosyltransferase regulatory subunit: SAMIE_1035700.
(2) 1-(5-Phospho-D-ribosyl)-ATP <=> Phosphoribosyl-AMP. 1-(5-Phospho-D-ribosyl)-ATP + H2O <=> Phosphoribosyl-AMP + Diphosphate (R04035, EC 3.6.1.31). Catalysed by phosphoribosyl-ATP pyrophosphohydrolase: SAMIE_1025300.
(3) Phosphoribosyl-AMP <=> 5-(5-Phospho-D-ribosylaminoformimino)-1-(5-phosphoribosyl)-imidazole-4-carboxamide. Phosphoribosyl-AMP + H2O <=> 5-(5-Phospho-D-ribosylaminoformimino)-1-(5-phosphoribosyl)-imidazole-4-carboxamide (R04037, EC 3.5.4.19). Catalysed by phosphoribosyl-AMP cyclohydrolase: SAMIE_1013800.
(4) 5-(5-Phospho-D-ribosylaminoformimino)-1-(5-phosphoribosyl)-imidazole-4-carboxamide <=> N-(5'-Phospho-D-1'-ribulosylformimino)-5-amino-1-(5''-phospho-D-ribosyl)-4-imidazolecarboxamide (R04640, EC 5.3.1.16). Catalysed by phosphoribosylformimino-5-aminoimidazole carboxamide ribotide isomerase: SAMIE_1025320.
(5) N-(5'-Phospho-D-1'-ribulosylformimino)-5-amino-1-(5''-phospho-D-ribosyl)-4-imidazolecarboxamide <=> D-erythro-1-(Imidazol-4-yl)glycerol 3-phosphate. N-(5'-Phospho-D-1'-ribulosylformimino)-5-amino-1-(5''-phospho-D-ribosyl)-4-imidazolecarboxamide + L-Glutamine <=> D-erythro-1-(Imidazol-4-yl)glycerol 3-phosphate + 1-(5'-Phosphoribosyl)-5-amino-4-imidazolecarboxamide + L-Glutamate (R04558, EC 4.3.2.10). Catalysed by imidazole glycerol-phosphate synthase subunit HisF: SAMIE_1025310; imidazole glycerol-phosphate synthase subunit HisH: SAMIE_1025330.
(6) D-erythro-1-(Imidazol-4-yl)glycerol 3-phosphate <=> 3-(Imidazol-4-yl)-2-oxopropyl phosphate. D-erythro-1-(Imidazol-4-yl)glycerol 3-phosphate <=> 3-(Imidazol-4-yl)-2-oxopropyl phosphate + H2O (R03457, EC 4.2.1.19). Catalysed by imidazoleglycerol-phosphate dehydratase: SAMIE_1025340.
(7) 3-(Imidazol-4-yl)-2-oxopropyl phosphate <=> L-Histidinol phosphate. L-Histidinol phosphate + 2-Oxoglutarate <=> 3-(Imidazol-4-yl)-2-oxopropyl phosphate + L-Glutamate (R03243, EC 2.6.1.9). Catalysed by histidinol-phosphate aminotransferase: SAMIE_1021910, SAMIE_1021920, SAMIE_1033040.
(8) L-Histidinol phosphate <=> L-Histidinol. L-Histidinol phosphate + H2O <=> L-Histidinol + Orthophosphate (R03013, EC 3.1.3.15). Catalysed by histidinol-phosphatase: SAMIE_1008860, SAMIE_1028210.
(9) L-Histidinol <=> L-Histidinal. L-Histidinol + NAD+ <=> L-Histidinal + NADH + H+ (R03012, EC 1.1.1.23). Catalysed by histidinol dehydrogenase: SAMIE_1027710.
(10) L-Histidinal <=> L-Histidine. L-Histidinal + H2O + NAD+ <=> L-Histidine + NADH + H+ (R01163, EC 1.1.1.23). Catalysed by histidinol dehydrogenase: SAMIE_1027710.

[Shikimate pathway, phosphoenolpyruvate + erythrose-4P => chorismate (module M00022, complete in this genome)]
(1) Phosphoenolpyruvate + D-Erythrose 4-phosphate <=> 2-Dehydro-3-deoxy-D-arabino-heptonate 7-phosphate. Phosphoenolpyruvate + D-Erythrose 4-phosphate + H2O <=> 2-Dehydro-3-deoxy-D-arabino-heptonate 7-phosphate + Orthophosphate (R01826, EC 2.5.1.54). Catalysed by 3-deoxy-7-phosphoheptulonate synthase: SAMIE_1035940.
(2) 2-Dehydro-3-deoxy-D-arabino-heptonate 7-phosphate <=> 3-Dehydroquinate. 2-Dehydro-3-deoxy-D-arabino-heptonate 7-phosphate <=> 3-Dehydroquinate + Orthophosphate (R03083, EC 4.2.3.4). Catalysed by 3-dehydroquinate synthase: SAMIE_1009630.
(3) 3-Dehydroquinate <=> 3-Dehydroshikimate. 3-Dehydroquinate <=> 3-Dehydroshikimate + H2O (R03084, EC 4.2.1.10). Catalysed by 3-dehydroquinate dehydratase II: SAMIE_1000290.
(4) 3-Dehydroshikimate <=> Shikimate. Shikimate + NADP+ <=> 3-Dehydroshikimate + NADPH + H+ (R02413, EC 1.1.1.25). Catalysed by shikimate dehydrogenase: SAMIE_1028830.
(5) Shikimate <=> Shikimate 3-phosphate. ATP + Shikimate <=> ADP + Shikimate 3-phosphate (R02412, EC 2.7.1.71). Catalysed by shikimate kinase: SAMIE_1009640.
(6) Shikimate 3-phosphate <=> 5-O-(1-Carboxyvinyl)-3-phosphoshikimate. Phosphoenolpyruvate + Shikimate 3-phosphate <=> Orthophosphate + 5-O-(1-Carboxyvinyl)-3-phosphoshikimate (R03460, EC 2.5.1.19). Catalysed by 3-phosphoshikimate 1-carboxyvinyltransferase: SAMIE_1013650.
(7) 5-O-(1-Carboxyvinyl)-3-phosphoshikimate <=> Chorismate. 5-O-(1-Carboxyvinyl)-3-phosphoshikimate <=> Chorismate + Orthophosphate (R01714, EC 4.2.3.5). Catalysed by chorismate synthase: SAMIE_1035810.

[Tryptophan biosynthesis, chorismate => tryptophan (module M00023, complete in this genome)]
(1) Chorismate <=> Anthranilate. Chorismate + Ammonia <=> Anthranilate + Pyruvate + H2O (R00985, EC 4.1.3.27). Catalysed by anthranilate synthase component I: SAMIE_1005420; anthranilate synthase component II: SAMIE_1013280. Alternatively: Chorismate + L-Glutamine <=> Anthranilate + Pyruvate + L-Glutamate (R00986, EC 4.1.3.27). Catalysed by anthranilate synthase component I: SAMIE_1005420; anthranilate synthase component II: SAMIE_1013280.
(2) Anthranilate <=> N-(5-Phospho-D-ribosyl)anthranilate. N-(5-Phospho-D-ribosyl)anthranilate + Diphosphate <=> Anthranilate + 5-Phospho-alpha-D-ribose 1-diphosphate (R01073, EC 2.4.2.18). Catalysed by anthranilate phosphoribosyltransferase: SAMIE_1013290.
(3) N-(5-Phospho-D-ribosyl)anthranilate <=> 1-(2-Carboxyphenylamino)-1-deoxy-D-ribulose 5-phosphate (R03509, EC 5.3.1.24). Catalysed by phosphoribosylanthranilate isomerase: SAMIE_1008230.
(4) 1-(2-Carboxyphenylamino)-1-deoxy-D-ribulose 5-phosphate <=> Indoleglycerol phosphate. 1-(2-Carboxyphenylamino)-1-deoxy-D-ribulose 5-phosphate <=> Indoleglycerol phosphate + CO2 + H2O (R03508, EC 4.1.1.48). Catalysed by indole-3-glycerol phosphate synthase: SAMIE_1013300.
(5) Indoleglycerol phosphate <=> L-Tryptophan. L-Serine + Indoleglycerol phosphate <=> L-Tryptophan + D-Glyceraldehyde 3-phosphate + H2O (R02722, EC 4.2.1.20). Catalysed by tryptophan synthase alpha chain: SAMIE_1008210; tryptophan synthase beta chain: SAMIE_1008220.

[Glyoxylate cycle (module M00012, complete in this genome)]
(1) Acetyl-CoA + Oxaloacetate <=> Citrate. Citrate + CoA <=> Acetyl-CoA + H2O + Oxaloacetate (R00351, EC 2.3.3.1). Catalysed by citrate synthase: SAMIE_1013360, SAMIE_1033830.
(2) Citrate <=> cis-Aconitate. Citrate <=> cis-Aconitate + H2O (R01325, EC 4.2.1.3). Catalysed by aconitate hydratase A / 2-methylisocitrate dehydratase: SAMIE_1003690.
(3) cis-Aconitate <=> Isocitrate. Isocitrate <=> cis-Aconitate + H2O (R01900, EC 4.2.1.3). Catalysed by aconitate hydratase A / 2-methylisocitrate dehydratase: SAMIE_1003690.
(4) Isocitrate <=> Glyoxylate. Isocitrate <=> Succinate + Glyoxylate (R00479, EC 4.1.3.1). Catalysed by isocitrate/methylisocitrate lyase: SAMIE_1021110.
(5) Acetyl-CoA + Glyoxylate <=> (S)-Malate. (S)-Malate + CoA <=> Acetyl-CoA + H2O + Glyoxylate (R00472, EC 2.3.3.9). Catalysed by malate synthase: SAMIE_1013740.
(6) (S)-Malate <=> Oxaloacetate. (S)-Malate + NAD+ <=> Oxaloacetate + NADH + H+ (R00342, EC 1.1.1.37). Catalysed by malate dehydrogenase: SAMIE_1003580.

[Threonine biosynthesis, aspartate => homoserine => threonine (module M00018, complete in this genome)]
(1) L-Aspartate <=> 4-Phospho-L-aspartate. ATP + L-Aspartate <=> ADP + 4-Phospho-L-aspartate (R00480, EC 2.7.2.4). Catalysed by aspartate kinase: SAMIE_1022020.
(2) 4-Phospho-L-aspartate <=> L-Aspartate 4-semialdehyde. L-Aspartate 4-semialdehyde + Orthophosphate + NADP+ <=> 4-Phospho-L-aspartate + NADPH + H+ (R02291, EC 1.2.1.11). Catalysed by aspartate-semialdehyde dehydrogenase: SAMIE_1012800.
(3) L-Aspartate 4-semialdehyde <=> L-Homoserine. L-Homoserine + NAD+ <=> L-Aspartate 4-semialdehyde + NADH + H+ (R01773, EC 1.1.1.3). Catalysed by homoserine dehydrogenase: SAMIE_1025680. Alternatively: L-Homoserine + NADP+ <=> L-Aspartate 4-semialdehyde + NADPH + H+ (R01775, EC 1.1.1.3). Catalysed by homoserine dehydrogenase: SAMIE_1025680.
(4) L-Homoserine <=> O-Phospho-L-homoserine. ATP + L-Homoserine <=> ADP + O-Phospho-L-homoserine (R01771, EC 2.7.1.39). Catalysed by homoserine kinase type II: SAMIE_1020190.
(5) O-Phospho-L-homoserine <=> L-Threonine. O-Phospho-L-homoserine + H2O <=> L-Threonine + Orthophosphate (R01466, EC 4.2.3.1). Catalysed by threonine synthase: SAMIE_1033260.

[Lycopene biosynthesis, geranylgeranyl-PP => lycopene (module M00097, complete in this genome)]
(1) Geranylgeranyl diphosphate <=> Prephytoene diphosphate. 2 Geranylgeranyl diphosphate <=> Diphosphate + Prephytoene diphosphate (R02065, EC 2.5.1.32). Catalysed by 15-cis-phytoene synthase: SAMIE_1000640.
(2) Prephytoene diphosphate <=> 15-cis-Phytoene. Prephytoene diphosphate <=> Diphosphate + 15-cis-Phytoene (R04218, EC 2.5.1.32). Catalysed by 15-cis-phytoene synthase: SAMIE_1000640.
(3) 15-cis-Phytoene <=> 15,9'-dicis-Phytofluene. Reaction R09653. No gene is listed for this step.
(4) 15,9'-dicis-Phytofluene <=> 9,15,9'-tricis-zeta-Carotene. Reaction R09654. No gene is listed for this step.
(5) 9,15,9'-tricis-zeta-Carotene <=> 9,9'-dicis-zeta-Carotene. Reaction R09655. No gene is listed for this step.
(6) 9,9'-dicis-zeta-Carotene <=> 7,9,9'-tricis-Neurosporene. Reaction R09656. No gene is listed for this step.
(7) 7,9,9'-tricis-Neurosporene <=> 7,9,7',9'-tetracis-Lycopene. Reaction R09658. No gene is listed for this step.
(8) 7,9,7',9'-tetracis-Lycopene <=> Lycopene. Reaction R07512. No gene is listed for this step.
(9) From the product of step 2: 15-cis-Phytoene <=> all-trans-Phytofluene. 15-cis-Phytoene + Acceptor <=> all-trans-Phytofluene + Reduced acceptor (R09692, EC 1.3.99.28, 1.3.99.29, 1.3.99.31). Catalysed by phytoene desaturase: SAMIE_1000620.
(10) all-trans-Phytofluene <=> all-trans-zeta-Carotene. all-trans-Phytofluene + Acceptor <=> all-trans-zeta-Carotene + Reduced acceptor (R04787, EC 1.3.99.28, 1.3.99.29, 1.3.99.31). Catalysed by phytoene desaturase: SAMIE_1000620.
(11) all-trans-zeta-Carotene <=> all-trans-Neurosporene. all-trans-zeta-Carotene + Reduced acceptor + Oxygen <=> all-trans-Neurosporene + 2 H2O + Acceptor (R04798, EC 1.3.99.26, 1.3.99.28, 1.3.99.31). Catalysed by phytoene desaturase: SAMIE_1000620.
(12) all-trans-Neurosporene <=> Lycopene. all-trans-Neurosporene + Reduced acceptor + Oxygen <=> Lycopene + Acceptor + 2 H2O (R04800, EC 1.3.99.26, 1.3.99.31). Catalysed by phytoene desaturase: SAMIE_1000620.

[Trehalose biosynthesis, D-glucose-1P => trehalose (module M00565, complete in this genome)]
(1) D-Glucose 1-phosphate <=> ADP-glucose. ATP + D-Glucose 1-phosphate <=> Diphosphate + ADP-glucose (R00948, EC 2.7.7.27). Catalysed by glucose-1-phosphate adenylyltransferase: SAMIE_1014480.
(2) ADP-glucose <=> Amylose. ADP-glucose + Amylose <=> ADP + Amylose (R02421, EC 2.4.1.21). Catalysed by starch synthase: SAMIE_1014470.
(3) Amylose <=> Starch (R02110, EC 2.4.1.18). Catalysed by 1,4-alpha-glucan branching enzyme: SAMIE_1014490.
(4) Starch <=> Maltodextrin. Starch + n H2O <=> (n+1) Maltodextrin (R11261, EC 3.2.1.68). Catalysed by isoamylase: SAMIE_1004180.
(5) Maltodextrin <=> 1-alpha-D-[(1->4)-alpha-D-Glucosyl](n-1)-alpha-D-glucopyranoside (R01824, EC 5.4.99.15). Catalysed by (1->4)-alpha-D-glucan 1-alpha-D-glucosylmutase: SAMIE_1004160.
(6) 1-alpha-D-[(1->4)-alpha-D-Glucosyl](n-1)-alpha-D-glucopyranoside <=> alpha,alpha-Trehalose. 1-alpha-D-[(1->4)-alpha-D-Glucosyl](n-1)-alpha-D-glucopyranoside + H2O <=> alpha,alpha-Trehalose + Maltodextrin (R11256, EC 3.2.1.141). Catalysed by maltooligosyltrehalose trehalohydrolase: SAMIE_1004170.

[Leucine biosynthesis, 2-oxoisovalerate => 2-oxoisocaproate (module M00432, complete in this genome)]
(1) 3-Methyl-2-oxobutanoic acid + Acetyl-CoA <=> alpha-Isopropylmalate. alpha-Isopropylmalate + CoA <=> Acetyl-CoA + 3-Methyl-2-oxobutanoic acid + H2O (R01213, EC 2.3.3.13). Catalysed by 2-isopropylmalate synthase: SAMIE_1014700.
(2) alpha-Isopropylmalate <=> (2R,3S)-3-Isopropylmalate. alpha-Isopropylmalate <=> 2-Isopropylmaleate + H2O (R03968, EC 4.2.1.33). Catalysed by 3-isopropylmalate/(R)-2-methylmalate dehydratase large subunit: SAMIE_1019200, SAMIE_1021090; 3-isopropylmalate/(R)-2-methylmalate dehydratase small subunit: SAMIE_1019190, SAMIE_1021080. Then: (2R,3S)-3-Isopropylmalate <=> 2-Isopropylmaleate + H2O (R04001, EC 4.2.1.33). Catalysed by 3-isopropylmalate/(R)-2-methylmalate dehydratase large subunit: SAMIE_1019200, SAMIE_1021090; 3-isopropylmalate/(R)-2-methylmalate dehydratase small subunit: SAMIE_1019190, SAMIE_1021080.
(3) (2R,3S)-3-Isopropylmalate => 4-Methyl-2-oxopentanoate. (2R,3S)-3-Isopropylmalate + NAD+ <=> (2S)-2-Isopropyl-3-oxosuccinate + NADH + H+ (R04426, EC 1.1.1.85). Catalysed by 3-isopropylmalate dehydrogenase: SAMIE_1010180. Then: 4-Methyl-2-oxopentanoate + CO2 <=> (2S)-2-Isopropyl-3-oxosuccinate (R01652). Non-enzymatic.

[dTDP-L-Rha biosynthesis, Glc-1P => dTDP-L-Rha (module M00793, complete in this genome)]
(1) D-Glucose 1-phosphate <=> dTDP-glucose. dTTP + D-Glucose 1-phosphate <=> Diphosphate + dTDP-glucose (R02328, EC 2.7.7.24). Catalysed by glucose-1-phosphate thymidylyltransferase: SAMIE_1008870.
(2) dTDP-glucose <=> dTDP-4-oxo-6-deoxy-D-glucose. dTDP-glucose <=> dTDP-4-oxo-6-deoxy-D-glucose + H2O (R06513, EC 4.2.1.46). Catalysed by dTDP-glucose 4,6-dehydratase: SAMIE_1008890.
(3) dTDP-4-oxo-6-deoxy-D-glucose <=> dTDP-4-dehydro-beta-L-rhamnose (R06514, EC 5.1.3.13). Catalysed by dTDP-4-dehydrorhamnose 3,5-epimerase: SAMIE_1008900.
(4) dTDP-4-dehydro-beta-L-rhamnose <=> dTDP-L-rhamnose. dTDP-L-rhamnose + NADP+ <=> dTDP-4-dehydro-beta-L-rhamnose + NADPH + H+ (R02777, EC 1.1.1.133). Catalysed by dTDP-4-dehydrorhamnose reductase: SAMIE_1008880.

[Zeaxanthin biosynthesis, lycopene => beta-carotene => zeaxanthin (module M01045, complete in this genome)]
(1) Lycopene <=> gamma-Carotene (R05341, EC 5.5.1.19). Catalysed by lycopene beta-cyclase: SAMIE_1000610.
(2) gamma-Carotene <=> beta-Carotene (R03824, EC 5.5.1.19). Catalysed by lycopene beta-cyclase: SAMIE_1000610.
(3) beta-Carotene <=> beta-Cryptoxanthin. beta-Carotene + 2 Reduced ferredoxin + H+ + Oxygen <=> beta-Cryptoxanthin + 2 Oxidized ferredoxin + H2O (R07558, EC 1.14.15.24). Catalysed by beta-carotene 3-hydroxylase: SAMIE_1024750.
(4) beta-Cryptoxanthin <=> Zeaxanthin. beta-Cryptoxanthin + 2 Reduced ferredoxin + H+ + Oxygen <=> Zeaxanthin + 2 Oxidized ferredoxin + H2O (R07559, EC 1.14.15.24). Catalysed by beta-carotene 3-hydroxylase: SAMIE_1024750.

[Cysteine biosynthesis, serine => cysteine (module M00021, complete in this genome)]
(1) L-Serine <=> O-Acetyl-L-serine. L-Serine + Acetyl-CoA <=> O-Acetyl-L-serine + CoA (R00586, EC 2.3.1.30). Catalysed by serine O-acetyltransferase: SAMIE_1005900, SAMIE_1020350.
(2) O-Acetyl-L-serine + Hydrogen sulfide <=> L-Cysteine. O-Acetyl-L-serine + Hydrogen sulfide <=> L-Cysteine + Acetate (R00897, EC 2.5.1.47). Catalysed by cysteine synthase: SAMIE_1020080, SAMIE_1020580.

[Riboflavin biosynthesis, plants and bacteria, GTP => riboflavin/FMN/FAD (module M00125, partly present)]
(1) GTP <=> 2,5-Diamino-6-(5-phospho-D-ribosylamino)pyrimidin-4(3H)-one. GTP + 4 H2O <=> Formate + 2,5-Diamino-6-(5-phospho-D-ribosylamino)pyrimidin-4(3H)-one + 2 Orthophosphate (R00425, EC 3.5.4.25). Catalysed by GTP cyclohydrolase II: SAMIE_1028670; 3,4-dihydroxy 2-butanone 4-phosphate synthase / GTP cyclohydrolase II: SAMIE_1027820, SAMIE_1031390.
(2) 2,5-Diamino-6-(5-phospho-D-ribosylamino)pyrimidin-4(3H)-one <=> 5-Amino-6-(5'-phosphoribosylamino)uracil. 2,5-Diamino-6-(5-phospho-D-ribosylamino)pyrimidin-4(3H)-one + H2O <=> 5-Amino-6-(5'-phosphoribosylamino)uracil + Ammonia (R03459, EC 3.5.4.26). Catalysed by diaminohydroxyphosphoribosylaminopyrimidine deaminase / 5-amino-6-(5-phosphoribosylamino)uracil reductase: SAMIE_1027840.
(3) 5-Amino-6-(5'-phosphoribosylamino)uracil <=> 5-Amino-6-(5'-phospho-D-ribitylamino)uracil. 5-Amino-6-(5'-phospho-D-ribitylamino)uracil + NADP+ <=> 5-Amino-6-(5'-phosphoribosylamino)uracil + NADPH + H+ (R03458, EC 1.1.1.193). Catalysed by diaminohydroxyphosphoribosylaminopyrimidine deaminase / 5-amino-6-(5-phosphoribosylamino)uracil reductase: SAMIE_1027840.
(4) 5-Amino-6-(5'-phospho-D-ribitylamino)uracil <=> 5-Amino-6-(1-D-ribitylamino)uracil. Reaction R07280. No gene is listed for this step.
(5) New starting compound: D-Ribulose 5-phosphate <=> L-3,4-Dihydroxybutan-2-one 4-phosphate. D-Ribulose 5-phosphate <=> L-3,4-Dihydroxybutan-2-one 4-phosphate + Formate (R07281, EC 4.1.99.12). Catalysed by 3,4-dihydroxy 2-butanone 4-phosphate synthase / GTP cyclohydrolase II: SAMIE_1027820, SAMIE_1031390.
(6) 5-Amino-6-(1-D-ribitylamino)uracil + L-3,4-Dihydroxybutan-2-one 4-phosphate <=> 6,7-Dimethyl-8-(D-ribityl)lumazine. 5-Amino-6-(1-D-ribitylamino)uracil + L-3,4-Dihydroxybutan-2-one 4-phosphate <=> 6,7-Dimethyl-8-(D-ribityl)lumazine + 2 H2O + Orthophosphate (R04457, EC 2.5.1.78). Catalysed by 6,7-dimethyl-8-ribityllumazine synthase: SAMIE_1027810.
(7) 6,7-Dimethyl-8-(D-ribityl)lumazine <=> Riboflavin. 2 6,7-Dimethyl-8-(D-ribityl)lumazine <=> Riboflavin + 5-Amino-6-(1-D-ribitylamino)uracil (R00066, EC 2.5.1.9). Catalysed by riboflavin synthase: SAMIE_1027830.
(8) Riboflavin <=> FMN. ATP + Riboflavin <=> ADP + FMN (R00549, EC 2.7.1.26). Catalysed by riboflavin kinase / FMN adenylyltransferase: SAMIE_1005710.
(9) FMN <=> FAD. ATP + FMN <=> Diphosphate + FAD (R00161, EC 2.7.7.2). Catalysed by riboflavin kinase / FMN adenylyltransferase: SAMIE_1005710.

[Heme biosynthesis, plants and bacteria, glutamate => heme (module M00121, partly present)]
(1) L-Glutamate <=> L-Glutamyl-tRNA(Glu). tRNA(Glu) + L-Glutamate + ATP <=> L-Glutamyl-tRNA(Glu) + Diphosphate + AMP (R05578, EC 6.1.1.17). Catalysed by glutamyl-tRNA synthetase: SAMIE_1013350, SAMIE_1028180.
(2) L-Glutamyl-tRNA(Glu) <=> (S)-4-Amino-5-oxopentanoate. Reaction R04109. No gene is listed for this step.
(3) (S)-4-Amino-5-oxopentanoate <=> 5-Aminolevulinate. Reaction R02272. No gene is listed for this step.
(4) 5-Aminolevulinate <=> Porphobilinogen. 2 5-Aminolevulinate <=> Porphobilinogen + 2 H2O (R00036, EC 4.2.1.24). Catalysed by porphobilinogen synthase: SAMIE_1006180.
(5) Porphobilinogen <=> Hydroxymethylbilane. 4 Porphobilinogen + H2O <=> Hydroxymethylbilane + 4 Ammonia (R00084, EC 2.5.1.61). Catalysed by hydroxymethylbilane synthase: SAMIE_1028140.
(6) Hydroxymethylbilane <=> Uroporphyrinogen III. Hydroxymethylbilane <=> Uroporphyrinogen III + H2O (R03165, EC 4.2.1.75). Catalysed by uroporphyrinogen-III synthase: SAMIE_1028150.
(7) Uroporphyrinogen III <=> Coproporphyrinogen III. Uroporphyrinogen III <=> Coproporphyrinogen III + 4 CO2 (R03197, EC 4.1.1.37). Catalysed by uroporphyrinogen decarboxylase: SAMIE_1028800.
(8) Coproporphyrinogen III <=> Protoporphyrinogen IX. Coproporphyrinogen III + Oxygen <=> Protoporphyrinogen IX + 2 CO2 + 2 H2O (R03220, EC 1.3.3.3). Catalysed by coproporphyrinogen III oxidase: SAMIE_1023940. Alternatively: Coproporphyrinogen III + 2 S-Adenosyl-L-methionine <=> Protoporphyrinogen IX + 2 CO2 + 2 L-Methionine + 2 5'-Deoxyadenosine (R06895, EC 1.3.98.3). Catalysed by oxygen-independent coproporphyrinogen III oxidase: SAMIE_1023090.
(9) Protoporphyrinogen IX => Protoporphyrin. Protoporphyrinogen IX + 3 Acceptor <=> Protoporphyrin + 3 Reduced acceptor (R12605, EC 1.3.99.-). Catalysed by protoporphyrinogen IX oxidase: SAMIE_1028790.
(10) Protoporphyrin <=> Heme. Protoporphyrin + Fe2+ <=> Heme + 2 H+ (R00310, EC 4.98.1.1). Catalysed by protoporphyrin/coproporphyrin ferrochelatase: SAMIE_1020470.

[C5 isoprenoid biosynthesis, non-mevalonate pathway (module M00096, partly present)]
(1) D-Glyceraldehyde 3-phosphate + Pyruvate <=> 1-Deoxy-D-xylulose 5-phosphate. Pyruvate + D-Glyceraldehyde 3-phosphate <=> 1-Deoxy-D-xylulose 5-phosphate + CO2 (R05636, EC 2.2.1.7). Catalysed by 1-deoxy-D-xylulose-5-phosphate synthase: SAMIE_1005750.
(2) 1-Deoxy-D-xylulose 5-phosphate <=> 2-C-Methyl-D-erythritol 4-phosphate. 2-C-Methyl-D-erythritol 4-phosphate + NADP+ <=> 1-Deoxy-D-xylulose 5-phosphate + NADPH + H+ (R05688, EC 1.1.1.267). Catalysed by 1-deoxy-D-xylulose-5-phosphate reductoisomerase: SAMIE_1009570.
(3) 2-C-Methyl-D-erythritol 4-phosphate <=> 4-(Cytidine 5'-diphospho)-2-C-methyl-D-erythritol. 2-C-Methyl-D-erythritol 4-phosphate + CTP <=> 4-(Cytidine 5'-diphospho)-2-C-methyl-D-erythritol + Diphosphate (R05633, EC 2.7.7.60). Catalysed by 2-C-methyl-D-erythritol 4-phosphate cytidylyltransferase / 2-C-methyl-D-erythritol 2,4-cyclodiphosphate synthase: SAMIE_1013190.
(4) 4-(Cytidine 5'-diphospho)-2-C-methyl-D-erythritol <=> 2-Phospho-4-(cytidine 5'-diphospho)-2-C-methyl-D-erythritol. 4-(Cytidine 5'-diphospho)-2-C-methyl-D-erythritol + ATP <=> 2-Phospho-4-(cytidine 5'-diphospho)-2-C-methyl-D-erythritol + ADP (R05634, EC 2.7.1.148). Catalysed by 4-diphosphocytidyl-2-C-methyl-D-erythritol kinase: SAMIE_1007610.
(5) 2-Phospho-4-(cytidine 5'-diphospho)-2-C-methyl-D-erythritol <=> 2-C-Methyl-D-erythritol 2,4-cyclodiphosphate. 2-Phospho-4-(cytidine 5'-diphospho)-2-C-methyl-D-erythritol <=> 2-C-Methyl-D-erythritol 2,4-cyclodiphosphate + CMP (R05637, EC 4.6.1.12). Catalysed by 2-C-methyl-D-erythritol 4-phosphate cytidylyltransferase / 2-C-methyl-D-erythritol 2,4-cyclodiphosphate synthase: SAMIE_1013190.
(6) 2-C-Methyl-D-erythritol 2,4-cyclodiphosphate <=> 1-Hydroxy-2-methyl-2-butenyl 4-diphosphate. 2-C-Methyl-D-erythritol 2,4-cyclodiphosphate + 2 Reduced ferredoxin <=> 1-Hydroxy-2-methyl-2-butenyl 4-diphosphate + H2O + 2 Oxidized ferredoxin (R08689, EC 1.17.7.1). Catalysed by (E)-4-hydroxy-3-methylbut-2-enyl-diphosphate synthase: SAMIE_1028730. Alternatively: 1-Hydroxy-2-methyl-2-butenyl 4-diphosphate + H2O + Oxidized flavodoxin <=> 2-C-Methyl-D-erythritol 2,4-cyclodiphosphate + Reduced flavodoxin (R10859, EC 1.17.7.3). Catalysed by (E)-4-hydroxy-3-methylbut-2-enyl-diphosphate synthase: SAMIE_1028730.
(7) 1-Hydroxy-2-methyl-2-butenyl 4-diphosphate <=> Isopentenyl diphosphate. 1-Hydroxy-2-methyl-2-butenyl 4-diphosphate + 2 Reduced ferredoxin + 2 H+ <=> Isopentenyl diphosphate + 2 Oxidized ferredoxin + H2O (R05884, EC 1.17.7.4). Catalysed by 4-hydroxy-3-methylbut-2-en-1-yl diphosphate reductase: SAMIE_1020180.
(8) Isopentenyl diphosphate <=> Dimethylallyl diphosphate. Reaction R01123. No gene is listed for this step.

[Lysine biosynthesis, DAP aminotransferase pathway, aspartate => lysine (module M00527, partly present)]
(1) L-Aspartate <=> 4-Phospho-L-aspartate. Reaction R00480 (SAMIE_1022020), as in step 1 of module M00018.
(2) 4-Phospho-L-aspartate <=> L-Aspartate 4-semialdehyde. Reaction R02291 (SAMIE_1012800), as in step 2 of module M00018.
(3) L-Aspartate 4-semialdehyde <=> (2S,4S)-4-Hydroxy-2,3,4,5-tetrahydrodipicolinate. L-Aspartate 4-semialdehyde + Pyruvate <=> (2S,4S)-4-Hydroxy-2,3,4,5-tetrahydrodipicolinate + H2O (R10147, EC 4.3.3.7). Catalysed by 4-hydroxy-tetrahydrodipicolinate synthase: SAMIE_1033360.
(4) (2S,4S)-4-Hydroxy-2,3,4,5-tetrahydrodipicolinate <=> 2,3,4,5-Tetrahydrodipicolinate. 2,3,4,5-Tetrahydrodipicolinate + NAD+ + H2O <=> (2S,4S)-4-Hydroxy-2,3,4,5-tetrahydrodipicolinate + NADH + H+ (R04198, EC 1.17.1.8). Catalysed by 4-hydroxy-tetrahydrodipicolinate reductase: SAMIE_1013590. Alternatively: 2,3,4,5-Tetrahydrodipicolinate + NADP+ + H2O <=> (2S,4S)-4-Hydroxy-2,3,4,5-tetrahydrodipicolinate + NADPH + H+ (R04199, EC 1.17.1.8). Catalysed by 4-hydroxy-tetrahydrodipicolinate reductase: SAMIE_1013590.
(5) 2,3,4,5-Tetrahydrodipicolinate <=> LL-2,6-Diaminoheptanedioate. Reaction R07613. No gene is listed for this step.
(6) LL-2,6-Diaminoheptanedioate <=> meso-2,6-Diaminoheptanedioate (R02735, EC 5.1.1.7). Catalysed by diaminopimelate epimerase: SAMIE_1022310.
(7) meso-2,6-Diaminoheptanedioate <=> L-Lysine. meso-2,6-Diaminoheptanedioate <=> L-Lysine + CO2 (R00451, EC 4.1.1.20). Catalysed by diaminopimelate decarboxylase: SAMIE_1009860, SAMIE_1021560.

[Ubiquinone biosynthesis, prokaryotes, chorismate (+ polyprenyl-PP) => ubiquinol (module M00117, partly present)]
(1) Chorismate <=> 4-Hydroxybenzoate. Reaction R01302. No gene is listed for this step.
(2) 4-Hydroxybenzoate + all-trans-Polyprenyl diphosphate <=> 4-Hydroxy-3-polyprenylbenzoate. all-trans-Polyprenyl diphosphate + 4-Hydroxybenzoate <=> 4-Hydroxy-3-polyprenylbenzoate + Diphosphate (R05000, EC 2.5.1.39). Catalysed by 4-hydroxybenzoate polyprenyltransferase: SAMIE_1031880.
(3) 4-Hydroxy-3-polyprenylbenzoate <=> 2-Polyprenylphenol. Reaction R04985. No gene is listed for this step.
(4) 2-Polyprenylphenol <=> 2-Polyprenyl-6-hydroxyphenol. Reaction R08768. No gene is listed for this step.
(5) 2-Polyprenyl-6-hydroxyphenol <=> 2-Polyprenyl-6-methoxyphenol. 2-Polyprenyl-6-hydroxyphenol + S-Adenosyl-L-methionine <=> 2-Polyprenyl-6-methoxyphenol + S-Adenosyl-L-homocysteine (R08769, EC 2.1.1.222). Catalysed by 2-polyprenyl-6-hydroxyphenyl methylase / 3-demethylubiquinone-9 3-methyltransferase: SAMIE_1022030.
(6) 2-Polyprenyl-6-methoxyphenol <=> 2-Methoxy-6-all-trans-polyprenyl-1,4-benzoquinol. 2-Polyprenyl-6-methoxyphenol + Oxygen <=> 2-Methoxy-6-all-trans-polyprenyl-1,4-benzoquinol + H2O (R12658, EC 1.14.13.-). Catalysed by 2-octaprenyl-6-methoxyphenol hydroxylase: SAMIE_1031840.
